MetaCyc:tetrapyrrole biosynthesis I (from glutamate) in Arabidopsis thaliana
Subsystem of Model Exported from COBRA Toolbox (emilpaulitz/PCM), a genome-scale metabolic model of Arabidopsis thaliana. It holds 6 reactions and 5 genes.

reaction | equation | compartment | EC | gene rule | PMID
(S)-4-Amino-5-oxopentanoate 4,5-aminomutase | S-4-Amino-5-oxopentanoate + 14.6614 prot_Q42522 => 5-Aminolevulinate | chloroplast | 5.4.3.8 | GSA2 [At3g48730] | -
porphobilinogen synthase | 2 5-Aminolevulinate + 0.805556 prot_Q9SFH9 => 2 H2O, water + H+, proton + Porphobilinogen | chloroplast | 4.2.1.24 | HEMB1 [At1g69740] | -
uroporphyrinogen I synthetase d0 | H2O, water + 4 Porphobilinogen + 45.6033 prot_Q43316 => Hydroxymethylbilane + 4 Ammonia | chloroplast | 2.5.1.61 | HEMC [At5g08280] | -
URO-synthase_d0 | Hydroxymethylbilane + 0.010682 prot_O48721 => H2O, water + Uroporphyrinogen_III | chloroplast | 4.2.1.75 | HEMD [At2g26540] | -
URO-synthase_d0 (reversible) | H2O, water + Uroporphyrinogen_III + 0.010682 prot_O48721 => Hydroxymethylbilane | chloroplast | 4.2.1.75 | HEMD [At2g26540] | -
(S)-4-Amino-5-oxopentanoate 4,5-aminomutase | S-4-Amino-5-oxopentanoate + 14.7281 prot_P42799 => 5-Aminolevulinate | chloroplast | 5.4.3.8 | GSA1 [At5g63570] | -